Model Exported from COBRA Toolbox (WalhoutLab/eFPA), a genome-scale metabolic model of an organism or community that the file does not name: subsystems with one or two reactions

Artificial conversions
- D-Glucose <=> alpha-D-Glucose in the cytoplasm. RCC0137, encoded by NA.
- D-Glucose <=> beta-D-Glucose in the cytoplasm. RCC0138, encoded by NA.

Butanoate metabolism
- Flavin adenine dinucleotide oxidized + (S)-2-Hydroxyglutarate <=> 2-Oxoglutarate + Flavin adenine dinucleotide reduced in the mitochondrion. RM03534 (EC 1.1.99.2, 1.1.99.39), encoded by Y45G12B.3 or F54D5.12.
- ATP + Coenzyme A + Acetoacetate => AMP + Diphosphate + Acetoacetyl-CoA in the cytoplasm. RC01357 (EC 6.2.1.16), encoded by sur-5.

Demand reactions
- Rhodoquinone-9 => in the mitochondrion. DMN0082, encoded by NA.

Glycerolipid metabolism (indirect)
- H2O + Dihydroxyacetone phosphate => Phosphate + Dihydroxyacetone in the cytoplasm. RC01010 (EC 3.1.3.1, 3.1.3.2), encoded by Y105C5B.3 or F26C11.1 or ZK792.1 or pho-10 or pho-11 or pho-14 or pho-5 or pho-8 or Y94H6A.7 or F02E9.7 or C27A2.12 or acp-2 or acp-3 or acp-7 or pho-1 or pho-12 or pho-4 or pho-6 or pho-7 or pho-9.

Glycolysis / Gluconeogenesis (indirect)
- D-Fructose 2,6-bisphosphate => in the cytoplasm. SNK0074, encoded by NA.

Iron-sulfur cluster biosynthesis
- H2O + ATP + 2 L-Cysteine + apo iron-sulfur cluster protein + 2 Fe3+ => H+ + 2 L-Alanine + ADP + Phosphate + Iron-sulfur cluster protein in the mitochondrion. RMC0132 (EC 2.8.1.7), encoded by B0205.6 and Y45F10D.4 and (frh-1 or Y39B6A.3) and dnj-15 and hsp-6.

Isoquinoline alkaloid biosynthesis
- H+ + Nicotinamide adenine dinucleotide - reduced + O2 + Tyramine => Nicotinamide adenine dinucleotide + H2O + Dopamine in the cytoplasm. RC02383 (EC 1.14.18.1), encoded by tyr-1 or tyr-2 or tyr-3 or tyr-4 or tyr-5 or tyr-6.
- O2 + L-Tyrosine + Tetrahydrobiopterin => 3,4-Dihydroxy-L-phenylalanine + Tetrahydrobiopterin-4a-carbinolamine in the cytoplasm. RC07212 (EC 1.14.16.2), encoded by cat-2.

Maintenance
- H2O + ATP => H+ + ADP + Phosphate in the cytoplasm. RCC0005, encoded by NA.

Melanin biosynthesis
- Eumelanin => in the cytoplasm. DMN0015, encoded by NA.

Metal detoxification
- Reduced glutathione <=> Glycine + Phytochelatin in the cytoplasm. RC03956 (EC 2.3.2.15), encoded by pcs-1.
- Phytochelatin => in the cytoplasm. DMN0021, encoded by NA.

Phenylalanine metabolism (indirect)
- L-Glutamine + Phenylpyruvate <=> L-Phenylalanine + alpha-Ketoglutaramate in the cytoplasm. RC01375 (EC 2.6.1.64), encoded by nkat-1.
- alpha-Ketoglutaramate [cytoplasm] => alpha-Ketoglutaramate [extracellular]. TCE5093, encoded by ND.

Porphyrin and chlorophyll metabolism
- 4 H+ + O2 + 4 Fe2+ => 2 H2O + 4 Fe3+ in the cytoplasm. RC00078 (EC 1.16.3.1), encoded by ftn-1 or ftn-2.
- 2 UDP-D-glucuronate + Bilirubin => 2 UDP + Bilirubin beta-diglucuronide in the cytoplasm. RC02389 (EC 2.4.1.17), encoded by C03A7.13 or C55H1.1 or F10D2.8 or F54C1.1 or H23N18.4 or K04A8.10 or ugt-1 or ugt-10 or ugt-11 or ugt-12 or ugt-13 or ugt-14 or ugt-15 or ugt-16 or ugt-17 or ugt-18 or ugt-19 or ugt-2 or ugt-20 or ugt-21 or ugt-22 or ugt-23 or ugt-24 or ugt-25 or ugt-26 or ugt-27 or ugt-29 or ugt-3 or ugt-30 or ugt-31 or ugt-32 or ugt-33 or ugt-34 or ugt-35 or ugt-36 or ugt-37 or ugt-38 or ugt-39 or ugt-4 or ugt-40 or ugt-41 or ugt-42 or ugt-43 or ugt-44 or ugt-45 or ugt-46 or ugt-47 or ugt-48 or ugt-49 or ugt-5 or ugt-50 or ugt-51 or ugt-52 or ugt-53 or ugt-54 or ugt-55 or ugt-56 or ugt-58 or ugt-59 or ugt-6 or ugt-60 or ugt-61 or ugt-62 or ugt-63 or ugt-64 or ugt-65 or ugt-7 or ugt-8 or ugt-9.

Pyrimidine metabolism (indirect)
- Pyruvate + D-3-Amino-isobutanoate <=> L-Alanine + 2-Methyl-3-oxopropanoate in the mitochondrion. RM02050 (EC 2.6.1.40), encoded by T09B4.8.

Selenocompound metabolism (indirect)
- ATP + Adenylylselenate <=> H+ + ADP + 3'-Phosphoadenylylselenate in the cytoplasm. RC04928 (EC 2.7.1.25), encoded by pps-1.
- Nicotinamide adenine dinucleotide phosphate - reduced + 3'-Phosphoadenylylselenate <=> H+ + Nicotinamide adenine dinucleotide phosphate + Adenosine 3',5'-bisphosphate + Selenite in the cytoplasm. RC04940, encoded by unknown gene.

Steroid hormone biosynthesis
- H+ + Nicotinamide adenine dinucleotide phosphate - reduced + Testosterone => Nicotinamide adenine dinucleotide phosphate + 5alpha-Dihydrotestosterone in the cytoplasm. RC02497 (EC 1.3.1.22), encoded by B0024.13 or F42F12.3.
- UDP-D-glucuronate + Androsterone => UDP + androsterone glucuronide in the cytoplasm. RC02478 (EC 2.4.1.17), encoded by C03A7.13 or C55H1.1 or F10D2.8 or F54C1.1 or H23N18.4 or K04A8.10 or ugt-1 or ugt-10 or ugt-11 or ugt-12 or ugt-13 or ugt-14 or ugt-15 or ugt-16 or ugt-17 or ugt-18 or ugt-19 or ugt-2 or ugt-20 or ugt-21 or ugt-22 or ugt-23 or ugt-24 or ugt-25 or ugt-26 or ugt-27 or ugt-29 or ugt-3 or ugt-30 or ugt-31 or ugt-32 or ugt-33 or ugt-34 or ugt-35 or ugt-36 or ugt-37 or ugt-38 or ugt-39 or ugt-4 or ugt-40 or ugt-41 or ugt-42 or ugt-43 or ugt-44 or ugt-45 or ugt-46 or ugt-47 or ugt-48 or ugt-49 or ugt-5 or ugt-50 or ugt-51 or ugt-52 or ugt-53 or ugt-54 or ugt-55 or ugt-56 or ugt-58 or ugt-59 or ugt-6 or ugt-60 or ugt-61 or ugt-62 or ugt-63 or ugt-64 or ugt-65 or ugt-7 or ugt-8 or ugt-9.

Tyrosine metabolism (indirect)
- L-Tyrosine + 2 Nicotinamide adenine dinucleotide phosphate + 2 Iodide <=> 2 Nicotinamide adenine dinucleotide phosphate - reduced + 3,5-Diiodo-L-tyrosine in the cytoplasm. RC10059 (EC 1.22.1.1), encoded by sup-18.

beta-Alanine metabolism
- H+ + L-Aspartate => CO2 + beta-Alanine in the cytoplasm. RC00489 (EC 4.1.1.15), encoded by unc-25.
- H+ + L-Aspartate => CO2 + beta-Alanine in the mitochondrion. RM00489 (EC 4.1.1.15), encoded by unc-25.